One subsystem of Path2Models BMID000000141425, a genome-scale metabolic model of Thermosediminibacter oceani (strain ATCC BAA-1034 / DSM 16646 / JW/IW-1228P): 4 reactions and 5 genes.
The model assigns no subsystems; reactions are grouped by the KEGG pathway of their KEGG reaction, so a group may be only a fragment of its pathway. Arrows are two-way because the pipeline did not curate directions.

1. L-methionine:2-oxo-acid aminotransferase, EC 2.6.1.-, 2.6.1.88
   4-methylthio-2-oxobutanoate + an L-amino acid <-> a 2-oxocarboxylate + L-methionine zwitterion  (intracellular)
   Genes: MetaCyc_GHIS_1542_MONOMER

2. L-Valine:2-oxoglutarate aminotransferase, EC 2.6.1.42, 2.6.1.6
   3-methyl-2-oxobutanoate + L-glutamate <-> L-valine zwitterion + 2-oxoglutarate  (intracellular)
   Genes: Toce_0873 or Toce_0831 or Toce_1567 or MetaCyc_GHIS_882_MONOMER

3. L-Isoleucine:2-oxoglutarate aminotransferase, EC 2.6.1.42, 2.6.1.67
   2-oxoglutarate + L-isoleucine zwitterion <-> (S)-3-methyl-2-oxovalerate + L-glutamate  (intracellular)
   Genes: Toce_0873 or Toce_0831 or Toce_1567 or MetaCyc_GHIS_882_MONOMER

4. L-Leucine:2-oxoglutarate aminotransferase, EC 2.6.1.42, 2.6.1.6, 2.6.1.67
   4-methyl-2-oxopentanoate + L-glutamate <-> L-leucine zwitterion + 2-oxoglutarate  (intracellular)
   Genes: Toce_0873 or Toce_0831 or Toce_1567 or MetaCyc_GHIS_882_MONOMER

Subsystem: Glucosinolate biosynthesis